Lysine biosynthesis in Caulobacter crescentus CB15
Subsystem of EMBL GEMs Caulobacter crescentus CB15, a genome-scale metabolic model of Caulobacter crescentus CB15. It holds 3 reactions and 2 genes.
The model file names no subsystems; reactions are grouped by the subsystem or pathway that their identifiers have in BiGG, VMH, KEGG or MetaCyc, so a group may be only a fragment of its pathway.

- Acetyl-CoA + H2O + 2,3,4,5-Tetrahydrodipicolinate -> Coenzyme A + N-Acetyl-L-2-amino-6-oxopimelate in the cytosol. L-2,3,4,5-tetrahydrodipicolinate N2-acetyltransferase (EC 2.3.1.89), encoded by NP_419827.1.
- L-Glutamate + N-Acetyl-L-2-amino-6-oxopimelate <-> 2-Oxoglutarate + N6-Acetyl-LL-2,6-diaminoheptanedioate in the cytosol. E N-acetyl-L,L-diaminopimelate aminotransferase (EC 2.6.1.-), encoded by NP_419402.1.
- H2O + N6-Acetyl-LL-2,6-diaminoheptanedioate <-> LL-2,6-Diaminoheptanedioate + Acetate in the cytosol. N-acetyl-L,L-diaminopimelate deacetylase (EC 3.5.1.47), no gene assigned.